Pyrimidine metabolism in Streptococcus mutans B04Sm5
Subsystem of 1225197.5 (emmamglass/Bacterial_Pathogens_GENRE_Database), a genome-scale metabolic model of Streptococcus mutans B04Sm5. It holds 67 reactions and 75 genes.
The model file names no subsystems; reactions are grouped by the subsystem or pathway that their identifiers have in BiGG, VMH, KEGG or MetaCyc, so a group may be only a fragment of its pathway.
Identifiers like smc:SmuNN2025_1492 are KEGG genes, often of other species, which seem to stand in for this genome's matching genes.

- PPi -> UTP in the cytosol. UTP:RNA uridylyltransferase (EC 2.7.7.48, 2.7.7.52, 2.7.7.6), encoded by smc:SmuNN2025_1492 or smu:SMU_1990 or smut:SMUGS5_00400 or smu:SMU_2001 or coo:CCU_27490 or sanc:SANR_1686 or smut:SMUGS5_08945.
- H2O + ATP + L-Glutamine + UTP -> ADP + Phosphate + L-Glutamate + CTP + 2 H+ in the cytosol. CTP synthase (EC 6.3.4.2), encoded by smu:SMU_97.
- ATP + NH3 + UTP -> ADP + Phosphate + CTP + 2 H+ in the cytosol. Utp:Ammonia Ligase (Adp-Forming) (EC 6.3.4.2), encoded by smu:SMU_97.
- UTP + Cytidine <-> UDP + CMP + H+ in the cytosol. UTP:cytidine 5'-phosphotransferase (EC 2.7.1.48), encoded by smu:SMU_1386.
- UTP + Uridine <-> UDP + H+ + UMP in the cytosol. UTP:uridine 5'-phosphotransferase (EC 2.7.1.48), encoded by smu:SMU_1386.
- UMP + H2O -> Uridine + Phosphate in the cytosol. Rxnqt-4150 (EC 3.1.3.5), encoded by stf:Ssal_01083 or paee:R70331_06225 or bih:BIP78_1623 or llm:llmg_0192.
- H2O + H+ + Cytidine <-> NH3 + Uridine in the cytosol. Cytidine Deaminase (EC 3.5.4.5), encoded by sagp:V193_04415 or smut:SMUGS5_04975.
- Phosphate + Uridine <-> Uracil + Ribose 1-phosphate in the cytosol. Uridine:Phosphate Alpha-D-Ribosyltransferase (EC 2.4.2.2, 2.4.2.3), encoded by spoa:EQM13_03920 or smut:SMUGS5_04985.
- Phosphate + Deoxyuridine <-> Uracil + deoxyribose-1-phosphate in the cytosol. deoxyuridine:orthophosphate 2-deoxy-D-ribosyltransferase (EC 2.4.2.1, 2.4.2.23, 2.4.2.3), encoded by smc:SmuNN2025_0824 or spoa:EQM13_03920 or smut:SMUGS5_04985 or smu:SMU_1227.
- Uracil + PRPP -> PPi + H+ + UMP in the cytosol. UMP diphosphorylase (EC 2.4.2.9), encoded by smu:SMU_856 or smu:SMU_1673.
- ATP + H+ + UMP <-> ADP + UDP in the cytosol. Ump Kinase (EC 2.7.4.14, 2.7.4.22, 2.7.4.4), encoded by smut:SMUGS5_07315 or smc:SmuNN2025_1303.
- ITP + Uridine <-> IDP + H+ + UMP in the cytosol. ITP:uridine 5'-phosphotransferase (EC 2.7.1.48), encoded by smu:SMU_1386.
- ITP + Cytidine <-> CMP + H+ + IDP in the cytosol. ITP:cytidine 5'-phosphotransferase (EC 2.7.1.48), encoded by smu:SMU_1386.
- Uridine + dUTP <-> H+ + UMP + dUDP in the cytosol. dUTP:uridine 5'-phosphotransferase (EC 2.7.1.48), encoded by smu:SMU_1386.
- dGTP + Uridine <-> H+ + UMP + dGDP in the cytosol. dGTP:uridine 5'-phosphotransferase (EC 2.7.1.48), encoded by smu:SMU_1386.
- GTP + Uridine <-> GDP + H+ + UMP in the cytosol. GTP:uridine 5'-phosphotransferase (EC 2.7.1.48), encoded by smu:SMU_1386.
- Uridine + dCTP <-> H+ + UMP + dCDP in the cytosol. dCTP:uridine 5'-phosphotransferase (EC 2.7.1.48), encoded by smu:SMU_1386.
- Uridine + TTP <-> H+ + UMP + dTDP in the cytosol. dTTP:uridine 5'-phosphotransferase (EC 2.7.1.48), encoded by smu:SMU_1386.
- ATP + Uridine <-> ADP + H+ + UMP in the cytosol. ATP:uridine 5'-phosphotransferase (EC 2.7.1.48), encoded by smu:SMU_1386.
- dATP + Uridine <-> H+ + UMP + dADP in the cytosol. dATP:uridine 5'-phosphotransferase (EC 2.7.1.48), encoded by smu:SMU_1386.
- dATP + Cytidine <-> CMP + H+ + dADP in the cytosol. dATP:cytidine 5'-phosphotransferase (EC 2.7.1.48), encoded by smu:SMU_1386.
- ATP + H+ + dTMP <-> dTDP + ADP in the cytosol. Thymidylate Kinase (EC 2.7.4.12, 2.7.4.13, 2.7.4.9), encoded by smut:SMUGS5_07505.
- TTP + Cytidine <-> CMP + H+ + dTDP in the cytosol. dTTP:cytidine 5'-phosphotransferase (EC 2.7.1.48), encoded by smu:SMU_1386.
- CDP + trdrd <-> dCDP + H2O + trdox in the cytosol. 2'-Deoxycytidine diphosphate:oxidized-thioredoxin 2'-oxidoreductase (EC 1.17.4.1), encoded by smut:SMUGS5_02940 or jpo:G7058_09485 or abi:Aboo_1160 or smc:SmuNN2025_1323.
- dCTP + Cytidine <-> CMP + H+ + dCDP in the cytosol. dCTP:cytidine 5'-phosphotransferase (EC 2.7.1.48), encoded by smu:SMU_1386.
- ATP + H+ + dCMP <-> ADP + dCDP in the cytosol. Cytidylate Kinase (EC 2.7.4.14, 2.7.4.25), encoded by smc:SmuNN2025_1303.
- UDP + trdrd <-> H2O + dUDP + trdox in the cytosol. 2'-Deoxyuridine 5'-diphosphate:oxidized-thioredoxin (EC 1.17.4.1), encoded by smut:SMUGS5_02940 or jpo:G7058_09485 or abi:Aboo_1160 or smc:SmuNN2025_1323.
- ATP + H+ + dUMP <-> dUDP + ADP in the cytosol. ATP:dUMP phosphotransferase (EC 2.7.4.4, 2.7.4.9), encoded by smut:SMUGS5_07505.
- dUTP + Cytidine <-> CMP + H+ + dUDP in the cytosol. dUTP:cytidine 5'-phosphotransferase (EC 2.7.1.48), encoded by smu:SMU_1386.
- NADPH + H+ + trdox <-> NADP + trdrd in the cytosol. Thioredoxin Reductase (Nadph) (EC 1.6.4.5, 1.8.1.9), encoded by lfs:HFV01_06515 or smu:SMU_463 or bprc:D521_1445 or hcv:FTV88_2844 or taci:TDSAC_0959 or ran:Riean_0106 or cln:UPTC3659_1133.
- dGTP + Cytidine <-> CMP + H+ + dGDP in the cytosol. dGTP:cytidine 5'-phosphotransferase (EC 2.7.1.48), encoded by smu:SMU_1386.
- Phosphate + Thymidine <-> deoxyribose-1-phosphate + Thymine in the cytosol. Thymidine:Phosphate Deoxy-Alpha-D-Ribosyltransferase (EC 2.4.2.2, 2.4.2.4), encoded by smut:SMUGS5_04985.
- 5-Methylcytosine + H2O + H+ <-> Thymine + NH3 in the cytosol. 5-Methylcytosine aminohydrolase (EC 3.5.4.1), encoded by nma:NMA1129.
- Cytosine + Ribose 1-phosphate -> Phosphate + Cytidine in the cytosol. Cytidine:orthophosphate alpha-D-ribosyltransferase (EC 2.4.2.2), encoded by smut:SMUGS5_04985.
- ATP + Cytidine <-> ADP + CMP + H+ in the cytosol. ATP:cytidine 5'-phosphotransferase (EC 2.7.1.-, 2.7.1.213, 2.7.1.48), encoded by smu:SMU_1386.
- GTP + Cytidine <-> GDP + CMP + H+ in the cytosol. GTP:cytidine 5'-phosphotransferase (EC 2.7.1.-, 2.7.1.48), encoded by smu:SMU_1386.
- PPi -> CTP in the cytosol. Ctp:Rna Cytidylyltransferase (Dna-Directed) (EC 2.7.7.48, 2.7.7.6), encoded by smc:SmuNN2025_1492 or smu:SMU_1990 or smut:SMUGS5_00400 or smu:SMU_2001 or coo:CCU_27490 or sanc:SANR_1686 or smut:SMUGS5_08945.
- PPi -> dCTP in the cytosol. Deoxycytidine Triphosphate:Dna Deoxynucleotidyltransferase (Dna-Directed) (EC 2.7.7.7), encoded by smc:SmuNN2025_0112 or rrs:RoseRS_1899 or smu:SMU_1662 or lmoi:VV02_05165 or wvi:Weevi_0757 or mkc:kam1_690 or kbs:EPA93_43445 or aaxa:NCTC10138_00417 or mich:FJK98_25105 or smc:SmuNN2025_1670 or smj:SMULJ23_0853 or smj:SMULJ23_0544 or smc:SmuNN2025_1359 or smu:SMU_02 or acg:AWM71_02820 or bww:bwei_2369.
- PPi -> TTP in the cytosol. Deoxythymidine Triphosphate:Dna Deoxynucleotidyltransferase (Dna-Directed) (EC 2.7.7.7), encoded by smc:SmuNN2025_0112 or rrs:RoseRS_1899 or smu:SMU_1662 or lmoi:VV02_05165 or wvi:Weevi_0757 or mkc:kam1_690 or kbs:EPA93_43445 or aaxa:NCTC10138_00417 or mich:FJK98_25105 or smc:SmuNN2025_1670 or smj:SMULJ23_0853 or smj:SMULJ23_0544 or smc:SmuNN2025_1359 or smu:SMU_02 or acg:AWM71_02820 or bww:bwei_2369.
- Hydracrylic acid + NADP <-> 3-Oxopropanoate + NADPH + H+ in the cytosol. 3-Hydroxypropionate:Nadp+ Oxidoreductase (EC 1.1.1.-, 1.1.1.298), encoded by smc:SmuNN2025_0993 or psez:HME7025_01674.
- dUTP + H2O -> PPi + 2 H+ + dUMP in the cytosol. Dutp Pyrophosphatase (EC 3.6.1.19, 3.6.1.23), encoded by smc:SmuNN2025_1625 or smj:SMULJ23_0419 or ntr:B0W44_04475.
- 5-10-Methylenetetrahydrofolate + dUMP -> dTMP + Dihydrofolate in the cytosol. 5,10-Methylenetetrahydrofolate:dUMP C-methyltransferase (EC 2.1.1.45), encoded by smc:SmuNN2025_1083.
- H2O + dTMP -> Thymidine + Phosphate in the cytosol. 5'-nucleotidase (dTMP) (EC 3.1.3.35, 3.1.3.5), encoded by stf:Ssal_01083 or paee:R70331_06225 or bih:BIP78_1623 or llm:llmg_0192.
- Thymidine + ATP <-> dTMP + ADP + H+ in the cytosol. ATP:thymidine 5'-phosphotransferase (EC 2.7.1.21), encoded by smua:SMUFR_0949.
- H2O + dUMP -> Deoxyuridine + Phosphate in the cytosol. 5'-Nucleotidase (Dump) (EC 3.1.3.5), encoded by stf:Ssal_01083 or paee:R70331_06225 or bih:BIP78_1623 or llm:llmg_0192.
- ATP + Deoxyuridine <-> ADP + H+ + dUMP in the cytosol. ATP:deoxyuridine 5'-phosphotransferase (EC 2.7.1.21), encoded by smua:SMUFR_0949.
- H2O + H+ + dCMP <-> NH3 + dUMP in the cytosol. Dcmp Aminohydrolase (EC 3.5.4.12), encoded by smu:SMU_1849.
- H2O + H+ + Deoxycytidine <-> NH3 + Deoxyuridine in the cytosol. Deoxycytidine aminohydrolase (EC 3.5.4.14, 3.5.4.5), encoded by sagp:V193_04415 or smut:SMUGS5_04975.
- dCMP + H2O -> Deoxycytidine + Phosphate in the cytosol. 5'-Nucleotidase (Dcmp) (EC 3.1.3.-, 3.1.3.5), encoded by stf:Ssal_01083 or paee:R70331_06225 or bih:BIP78_1623 or llm:llmg_0192.
- 2',3'-Cyclic UMP + H2O <-> 3'-UMP + H+ in the cytosol. 2',3'-Cyclic UMP 3'-nucleotidohydrolase (EC 3.1.4.16), encoded by stf:Ssal_01083.
- H2O + 3'-UMP -> Phosphate + Uridine in the cytosol. 3'-nucleotidase (3'-UMP) (EC 3.1.3.6), encoded by stf:Ssal_01083.
- CMP + H2O -> Cytidine + Phosphate in the cytosol. Cytidine-5'-Monophosphate Phosphohydrolase (EC 3.1.3.5, 3.1.3.91), encoded by stf:Ssal_01083 or paee:R70331_06225 or bih:BIP78_1623 or llm:llmg_0192.
- 2',3'-Cyclic CMP + H2O <-> 3'-CMP + H+ in the cytosol. 2',3'-Cyclic CMP 3'-nucleotidohydrolase (EC 3.1.4.16), encoded by stf:Ssal_01083.
- H2O + 3'-CMP -> Phosphate + Cytidine in the cytosol. 3'-nucleotidase (3'-cMP) (EC 3.1.3.6), encoded by stf:Ssal_01083.
- H2CO3 + H2O + 2 ATP + L-Glutamine -> Carbamoylphosphate + 2 ADP + Phosphate + L-Glutamate + 2 H+ in the cytosol. CARBPSYN-RXN (EC 6.3.5.5), encoded by bvu:BVU_4041 or smut:SMUGS5_03820 or pmo:Pmob_1700 or smu:SMU_859 or haxi:HAALTHF_04080n.
- L-Aspartate + Carbamoylphosphate -> N-Carbamoyl-L-aspartate + Phosphate + H+ in the cytosol. ASPCARBTRANS-RXN (EC 2.1.3.2), encoded by smj:SMULJ23_1154.
- H+ + N-Carbamoyl-L-aspartate <-> H2O + S-Dihydroorotate in the cytosol. Dihydroorotase (EC 3.5.2.3), encoded by smut:SMUGS5_05385.
- S-Dihydroorotate + NAD <-> Orotate + NADH + H+ in the cytosol. (S)-Dihydroorotate:Nad+ Oxidoreductase (EC 1.3.1.14, 1.3.3.2), encoded by smc:SmuNN2025_0830 or cow:Calow_1168.
- PPi + H+ + Orotidylic acid <-> PRPP + Orotate in the cytosol. OPRT (EC 2.4.2.10), encoded by smc:SmuNN2025_0832.
- O2 + S-Dihydroorotate -> H2O2 + Orotate in the cytosol. Dihydroorotate Dehydrogenase (Ambiguous) (EC 1.3.3.1, 1.3.98.1), encoded by smu:SMU_595.
- Orotidylic acid + H+ -> CO2 + UMP in the cytosol. ODCase (EC 4.1.1.23), encoded by smu:SMU_1222.
- Phosphate -> UDP in the cytosol. Polyribonucleotide:Phosphate Uridylyltransferase (EC 2.7.7.8), encoded by smu:SMU_155 or sdq:SDSE167_0266.
- Phosphate -> CDP in the cytosol. Polyribonucleotide:Phosphate Cytidylyltransferase (EC 2.7.7.8), encoded by smu:SMU_155 or sdq:SDSE167_0266.
- ATP + CMP + H+ <-> ADP + CDP in the cytosol. Cytidylate Kinase (EC 2.7.4.14, 2.7.4.25), encoded by smc:SmuNN2025_1303.
- Cytosine + H2O + H+ -> NH3 + Uracil in the cytosol. Cytosine aminohydrolase (EC 3.5.4.1), encoded by nma:NMA1129.
- (2Z)-3-(carbamoylamino)prop-2-eneperoxoic acid + H2O <-> (2Z)-3-aminoprop-2-eneperoxoic acid + H+ + Carbamate in the cytosol. (Z)-3-ureidoacrylate-peracid amidohydrolase (EC 3.5.1.-, 3.5.1.110), encoded by nev:NTE_00844.
- (2Z)-3-(carbamoylamino)prop-2-enoate + H2O -> (2Z)-3-aminoprop-2-enoate + H+ + Carbamate in the cytosol. Ureidoacrylate Amidohydrolase (EC 3.5.1.110), encoded by nev:NTE_00844.